Cysteine and methionine metabolism - Carnobacterium sp. PL17GRE32
KEGG pathway carn00270
Organism: Carnobacterium sp. PL17GRE32 (Prokaryotes > Bacteria > Bacilli > Carnobacterium)
The steps and any description are KEGG's general ones. This genome's genes are matched to them by orthology.
Class: Metabolism > Amino acid metabolism

Methionine biosynthesis, aspartate => homoserine => methionine (module M00017, complete in this genome)
1) L-Aspartate => 4-Phospho-L-aspartate. ATP + L-Aspartate <=> ADP + 4-Phospho-L-aspartate (R00480, EC 2.7.2.4). Catalysed by aspartate kinase: FPV25_00485.
2) 4-Phospho-L-aspartate => L-Aspartate 4-semialdehyde. L-Aspartate 4-semialdehyde + Orthophosphate + NADP+ <=> 4-Phospho-L-aspartate + NADPH + H+ (R02291, EC 1.2.1.11). Catalysed by aspartate-semialdehyde dehydrogenase: FPV25_02365.
3) L-Aspartate 4-semialdehyde <=> L-Homoserine. L-Homoserine + NAD+ <=> L-Aspartate 4-semialdehyde + NADH + H+ (R01773, EC 1.1.1.3). Catalysed by homoserine dehydrogenase: FPV25_04630. Alternatively: L-Homoserine + NADP+ <=> L-Aspartate 4-semialdehyde + NADPH + H+ (R01775, EC 1.1.1.3). Catalysed by homoserine dehydrogenase: FPV25_04630.
4) L-Homoserine <=> O-Succinyl-L-homoserine. Succinyl-CoA + L-Homoserine <=> CoA + O-Succinyl-L-homoserine (R01777, EC 2.3.1.46). Catalysed by homoserine O-succinyltransferase/O-acetyltransferase: metA (FPV25_04705).
5) O-Succinyl-L-homoserine => L-Cystathionine. O-Succinyl-L-homoserine + L-Cysteine <=> L-Cystathionine + Succinate (R03260, EC 2.5.1.48). Catalysed by cystathionine gamma-synthase: FPV25_08675.
6) From the product of step 3: L-Homoserine => O-Phospho-L-homoserine. ATP + L-Homoserine <=> ADP + O-Phospho-L-homoserine (R01771, EC 2.7.1.39). Catalysed by homoserine kinase: FPV25_04625.
7) O-Phospho-L-homoserine => L-Cystathionine. Reaction R13363. No gene is listed for this step.
8) L-Cystathionine => L-Homocysteine. L-Cystathionine + H2O <=> L-Homocysteine + Ammonia + Pyruvate (R01286, EC 4.4.1.13). Catalysed by cysteine-S-conjugate beta-lyase: FPV25_06635.
9) L-Homocysteine => L-Methionine. 5-Methyltetrahydropteroyltri-L-glutamate + L-Homocysteine <=> Tetrahydropteroyltri-L-glutamate + L-Methionine (R04405, EC 2.1.1.14). Catalysed by 5-methyltetrahydropteroyltriglutamate--homocysteine methyltransferase: metE (FPV25_05990), FPV25_06130.

Cysteine biosynthesis, serine => cysteine (module M00021, complete in this genome)
1) L-Serine <=> O-Acetyl-L-serine. L-Serine + Acetyl-CoA <=> O-Acetyl-L-serine + CoA (R00586, EC 2.3.1.30). Catalysed by serine O-acetyltransferase: FPV25_02540, FPV25_03300.
2) O-Acetyl-L-serine + Hydrogen sulfide => L-Cysteine. O-Acetyl-L-serine + Hydrogen sulfide <=> L-Cysteine + Acetate (R00897, EC 2.5.1.47). Catalysed by cysteine synthase: cysK (FPV25_03305), FPV25_05695.

Cysteine biosynthesis, methionine => cysteine (module M00609, partly present)
1) L-Methionine => S-Adenosyl-L-methionine. Orthophosphate + Diphosphate + S-Adenosyl-L-methionine <=> ATP + L-Methionine + H2O (R00177, EC 2.5.1.6). Catalysed by S-adenosylmethionine synthetase: FPV25_03550.
2) S-Adenosyl-L-methionine => S-Adenosyl-L-homocysteine. Reaction R10404. No gene is listed for this step.
3) S-Adenosyl-L-homocysteine => S-Ribosyl-L-homocysteine. S-Adenosyl-L-homocysteine + H2O <=> S-Ribosyl-L-homocysteine + Adenine (R00194, EC 3.2.2.9). Catalysed by adenosylhomocysteine nucleosidase: FPV25_04455.
4) S-Ribosyl-L-homocysteine => L-Homocysteine. S-Ribosyl-L-homocysteine <=> (S)-4,5-Dihydroxypentane-2,3-dione + L-Homocysteine (R01291, EC 4.4.1.21). Catalysed by S-ribosylhomocysteine lyase: FPV25_02980.
5) L-Homocysteine => L-Cystathionine. Reaction R10305. No gene is listed for this step.
6) L-Cystathionine <=> L-Cysteine. Reaction R01001. No gene is listed for this step.

Further reactions
* 5'-Methylthioadenosine => 5-Methylthio-D-ribose. 5'-Methylthioadenosine + H2O <=> Adenine + 5-Methylthio-D-ribose (R01401, EC 3.2.2.9). Catalysed by adenosylhomocysteine nucleosidase: FPV25_04455.
* 5'-Methylthioadenosine => S-Methyl-5-thio-D-ribose 1-phosphate. 5'-Methylthioadenosine + Orthophosphate <=> Adenine + S-Methyl-5-thio-D-ribose 1-phosphate (R01402, EC 2.4.2.28). Catalysed by purine-nucleoside/S-methyl-5'-thioadenosine phosphorylase / adenosine deaminase: pgeF (FPV25_06575).
* 4-Methylthio-2-oxobutanoic acid <=> L-Methionine. L-Glutamine + 4-Methylthio-2-oxobutanoic acid <=> 2-Oxoglutaramate + L-Methionine (R12507, EC 2.6.1.117). Catalysed by L-glutamine---4-(methylsulfanyl)-2-oxobutanoate aminotransferase: FPV25_03870.
* S-Adenosyl-L-methionine => S-Adenosyl-L-homocysteine. S-Adenosyl-L-methionine + DNA cytosine <=> S-Adenosyl-L-homocysteine + 5-Methylcytosine in DNA (R04858, EC 2.1.1.37). Catalysed by DNA (cytosine-5)-methyltransferase 1: dcm (FPV25_03830), FPV25_07495.
* Methanethiol => L-Methionine. O-Acetyl-L-homoserine + Methanethiol <=> L-Methionine + Acetate (R00651, EC 2.5.1.49). Catalysed by O-acetylhomoserine (thiol)-lyase: FPV25_08830.
* L-Homoserine => O-Acetyl-L-homoserine. Acetyl-CoA + L-Homoserine <=> CoA + O-Acetyl-L-homoserine (R01776, EC 2.3.1.31). Catalysed by homoserine O-succinyltransferase/O-acetyltransferase: metA.
* O-Acetyl-L-homoserine => L-Homocysteine. O-Acetyl-L-homoserine + Hydrogen sulfide <=> L-Homocysteine + Acetate (R01287, EC 2.5.1.49). Catalysed by O-acetylhomoserine (thiol)-lyase: FPV25_08830.
* O-Acetyl-L-homoserine => L-Homocysteine. O-Acetyl-L-homoserine + Thiosulfate + Thioredoxin + H+ <=> L-Homocysteine + Sulfite + Thioredoxin disulfide + Acetate (R02026). Catalysed by cystathionine gamma-synthase: FPV25_08675; O-acetylhomoserine (thiol)-lyase: FPV25_08830.
* O-Acetyl-L-homoserine => L-Cystathionine. O-Acetyl-L-homoserine + L-Cysteine <=> L-Cystathionine + Acetate (R03217, EC 2.5.1.48). Catalysed by cystathionine gamma-synthase: FPV25_08675.
* O-Succinyl-L-homoserine => 2-Oxobutanoate. O-Succinyl-L-homoserine + H2O <=> 2-Oxobutanoate + Succinate + Ammonia (R00999, EC 2.5.1.48). Catalysed by cystathionine gamma-synthase: FPV25_08675.
* 2-Oxobutanoate <=> (S)-2-Aminobutanoate. (S)-2-Aminobutanoate + 2-Oxoglutarate <=> 2-Oxobutanoate + L-Glutamate (R10991, EC 2.6.1.42). Catalysed by branched-chain amino acid aminotransferase: FPV25_00175, FPV25_06675, FPV25_06830.
* O-Succinyl-L-homoserine => L-Homocysteine. O-Succinyl-L-homoserine + Hydrogen sulfide <=> L-Homocysteine + Succinate (R01288, EC 2.5.1.48). Catalysed by cystathionine gamma-synthase: FPV25_08675.
* L-Cysteine <=> Pyruvate. L-Cysteine + H2O <=> Hydrogen sulfide + Pyruvate + Ammonia (R00782, EC 4.4.1.13). Catalysed by cysteine-S-conjugate beta-lyase: FPV25_06635.
* Mercaptopyruvate => 3-Mercaptolactate. 3-Mercaptolactate + NAD+ <=> Mercaptopyruvate + NADH + H+ (R03104, EC 1.1.1.27). Catalysed by L-lactate dehydrogenase: FPV25_05640, FPV25_08690.
* L-Cystine => Thiocysteine. L-Cystine + H2O <=> Pyruvate + Ammonia + Thiocysteine (R02408, EC 4.4.1.13). Catalysed by cysteine-S-conjugate beta-lyase: FPV25_06635.
* O-Phospho-L-serine <=> 3-Phosphonooxypyruvate. O-Phospho-L-serine + 2-Oxoglutarate <=> 3-Phosphonooxypyruvate + L-Glutamate (R04173, EC 2.6.1.52). Catalysed by phosphoserine aminotransferase: serC (FPV25_07420).
* 3-Phosphonooxypyruvate <=> 3-Phospho-D-glycerate. 3-Phospho-D-glycerate + NAD+ <=> 3-Phosphonooxypyruvate + NADH + H+ (R01513, EC 1.1.1.95). Catalysed by D-3-phosphoglycerate dehydrogenase / 2-oxoglutarate reductase: FPV25_07415.
* O-Phospho-L-serine => L-Cysteine. O-Phospho-L-serine + Hydrogen sulfide <=> L-Cysteine + Orthophosphate (R07274, EC 2.5.1.47). Catalysed by cysteine synthase: cysK, FPV25_05695.

Modules complete in this genome
* Cysteine biosynthesis, serine => cysteine (M00021)
* Methionine biosynthesis, aspartate => homoserine => methionine (M00017)
